One subsystem of AGORA2 Staphylococcus epidermidis NIH05003, a genome-scale metabolic model of Staphylococcus epidermidis NIH05003, version 2.01: 29 reactions and 31 genes.

reaction | equation | compartment | EC | gene rule | PMID
4-amino-4-deoxychorismate synthase | chorismate + L-glutamine => 4-amino-4-deoxychorismate + L-glutamate | cytosol | 2.6.1.85 | 1155133.3.209_21.peg or 1155133.3.210_22.peg | -
4-aminobenzoate synthase | 4-amino-4-deoxychorismate => 4-Aminobenzoate + H+ + Pyruvate | cytosol | 4.1.3.38 | 1155133.3.211.peg | -
dihydropteroate synthase | 2-Amino-4-hydroxy-6-hydroxymethyl-7,8-dihydropteridine + 4-Aminobenzoate => Dihydropteroate + H2O | cytosol | 2.5.1.15 | (WP_002485994.1 or HMPREF1388_RS00200) or aroA | -
dihydrofolate synthase | ATP + Dihydropteroate + L-glutamate => ADP + 7,8-Dihydrofolate + H+ + phosphate | cytosol | 6.3.2.12 | 1155133.3.1023_11_19.peg | -
dihydrofolate reductase | 7,8-Dihydrofolate + NADP+ <=> Folate + NADPH | cytosol | 1.5.1.3 | HMPREF1388_RS07330 or WP_002505272.1 or HMPREF1388_RS10335 | -
Dihydrofolate Reductase | 7,8-Dihydrofolate + H+ + NADPH <=> NADP+ + 5,6,7,8-Tetrahydrofolate | cytosol | 1.5.1.3 | 1155133.3.197_12.peg or 1155133.3.812_12.peg | -
5-Formyltetrahydrofolate:L-glutamate N-formiminotransferase | 5-formyltetrahydrofolate(2-) + L-glutamate <=> H+ + N-Formyl-L-glutamate + 5,6,7,8-Tetrahydrofolate | cytosol | - | fmt or HMPREF1388_RS08385 | -
TetrahydrofolateL-glutamate gamma-ligase (ADP-forming) | ATP + L-glutamate + 5,6,7,8-Tetrahydrofolate => ADP + H+ + phosphate + Tetrahydrofolyl-[Glu](2) | cytosol | 6.3.2.17 | 1155133.3.1023_11_19.peg | -
Formate-Tetrahydrofolate Ligase | ATP + Formate + 5,6,7,8-Tetrahydrofolate => 10-Formyltetrahydrofolate + ADP + phosphate | cytosol | 6.3.2.17 | EQW00_RS05655 or HMPREF1388_RS05950 | -
Folylpolyglutamate Synthetase (10Fthf) | 10-Formyltetrahydrofolate + ATP + 4 L-glutamate => 10-formyltetrahydrofolate-[Glu](5) + ADP + 3 H2O + H+ + phosphate | cytosol | 6.3.2.17 | HMPREF1388_RS06280 and HMPREF1388_RS06280 | -
Methenyltetrahydrofolate Cyclohydrolase | H2O + 5,10-Methenyltetrahydrofolate <=> 10-Formyltetrahydrofolate + H+ | cytosol | 3.5.4.9 | (EQW00_RS05655 or HMPREF1388_RS05950) or (HMPREF1388_RS09035 and HMPREF1388_RS09035) | -
Glutamate formiminotransferase (EC 2.1.2.5) @ Glutamate formyltransferase | 5-Formiminotetrahydrofolate + L-glutamate <=> N-Formimidoyl-L-glutamate + H+ + 5,6,7,8-Tetrahydrofolate | cytosol | 2.1.2.5 | HMPREF1388_RS08385 or fmt | -
Glycine Cleavage System | Glycine + NAD+ + 5,6,7,8-Tetrahydrofolate => CO2 + 5,10-Methylenetetrahydrofolate + NADH + Ammonium | cytosol | 2.1.2.10 | HMPREF1388_RS08990 or purN | -
methylenetetrahydrofolate reductase NADPH2 | 5-Methyltetrahydrofolate + NADP+ <=> 2 H+ + 5,10-Methylenetetrahydrofolate + NADPH | cytosol | 1.5.1.20 | HMPREF1388_RS04875 | -
Methylenetetrahydrofolate Dehydrogenase (NADP) | 5,10-Methylenetetrahydrofolate + NADP+ <=> 5,10-Methenyltetrahydrofolate + NADPH | cytosol | 1.5.1.5 | HMPREF1388_RS09035 and HMPREF1388_RS09035 | -
aminomethyltransferase | 5-formyltetrahydrofolate(2-) + H+ <=> H2O + 5,10-Methenyltetrahydrofolate | cytosol | - | purN or HMPREF1388_RS08990 | -
rxn03005 | N2-Formyl-N1-(5-phospho-D-ribosyl)glycinamide + 2 H+ + 5,6,7,8-Tetrahydrofolate <=> N1-(5-Phospho-D-ribosyl)glycinamide + H2O + 5,10-Methenyltetrahydrofolate | cytosol | - | purN or HMPREF1388_RS08990 | -
dihydropteroate synthase | 2-Amino-4-hydroxy-6-hydroxymethyl-7,8-dihydropteridine diphosphate + 4-Aminobenzoate => Dihydropteroate + Diphosphate | cytosol | 2.5.1.15 | 1155133.3.2225.peg | -
alkaline phosphatase (Dihydroneopterin) | 7,8-dihydroneopterin 3-triphosphate(4-) + 3 H2O => Dihydroneopterin + 2 H+ + 3 phosphate | cytosol | 3.1.3.1 | HMPREF1388_RS03500 or WP_002437984.1 or uptA | -
dihydroneopterin aldolase | Dihydroneopterin => 2-Amino-4-hydroxy-6-hydroxymethyl-7,8-dihydropteridine + glycolaldehyde | cytosol | 4.1.2.25 | 1155133.3.2226_7.peg | -
2-amino-4-hydroxy-6-hydroxymethyldihydropteridine diphosphokinase | 2-Amino-4-hydroxy-6-hydroxymethyl-7,8-dihydropteridine + ATP => 2-Amino-4-hydroxy-6-hydroxymethyl-7,8-dihydropteridine diphosphate + AMP + H+ | cytosol | 2.7.6.3 | 1155133.3.2227.peg | -
Meso-diaminopimelate D-dehydrogenase | meso-2,6-Diaminoheptanedioate + H2O + NADP+ <=> H+ + L-2-Amino-6-oxopimelate + NADPH + Ammonium | cytosol | 1.4.1.16 | 1155133.3.779.peg | -
Dihydroneopterin triphosphate pyrophosphatase | 7,8-dihydroneopterin 3-triphosphate(4-) + H2O => Dihydroneopterin monophosphate + H+ + Diphosphate | cytosol | 3.6.1.- | - | -
Dihydroneopterin monophosphate dephosphorylase | Dihydroneopterin monophosphate + H2O => Dihydroneopterin + phosphate | cytosol | 3.6.1.- | - | -
5-Formethyltetrahydrofolate Cyclo-Ligase | 5-formyltetrahydrofolate(2-) + ATP => ADP + 5,10-Methenyltetrahydrofolate + phosphate | cytosol | 6.3.3.2 | HMPREF1388_RS06785 or EQW00_RS06500 | -
GTP 7, 8-8, 9-Dihydrolase | GTP + H2O => Formamidopyrimidine nucleoside triphosphate | cytosol | 3.5.4.16 | HMPREF1388_RS11020 | -
Formamidopyrimidine Nucleoside Triphosphate 7, 8-8, 9-Dihydrolase | Formamidopyrimidine nucleoside triphosphate + H2O => 2,5-Diaminopyrimidine nucleoside triphosphate + Formate + H+ | cytosol | 3.5.4.16 | HMPREF1388_RS11020 | -
GTP 7, 8-8, 9-Dihydrolase | 2,5-Diaminopyrimidine nucleoside triphosphate => 2,5-Diamino-6-(5-triphosphoryl-3,4-trihydroxy-2-oxopentyl)- amino-4-oxopyrimidine | cytosol | 3.5.4.16 | HMPREF1388_RS11020 | -
2-Amino-4-Hydroxy-6- (Erythro-1, 2, 3-Trihydroxypropyl) Dihydropteridine Triphosphate 7, 8-8, 9-Dihydrolase | 7,8-dihydroneopterin 3-triphosphate(4-) + H2O => 2,5-Diamino-6-(5-triphosphoryl-3,4-trihydroxy-2-oxopentyl)- amino-4-oxopyrimidine | cytosol | 3.5.4.16 | HMPREF1388_RS11020 | -

Subsystem: Folate metabolism